Results_151012_ethanol_0.25_iMM904_NADcorrected_1127_FTHFLm_YPEtoh_g_m_n_c (tlawrence3/Tasmanian-Devil): Phospholipid Metabolism
Organism: Saccharomyces cerevisiae S288C
3 reactions and 2 genes.
The model file names no subsystems; reactions are grouped by the subsystem or pathway that their identifiers have in BiGG, VMH, KEGG or MetaCyc, so a group may be only a fragment of its pathway.

1. Phospholipase D  yeast specific (R_PLD_SC)
   Phosphatidylcholine yeast specific => Choline + Phosphatidate yeast specific  (cytosol)
   Genes: SPO14 [YKR031C]

2. 5 diphosphoinositol 1 2 3 4 6 pentakisphosphate synthase (R_PMI12346PS), EC 2.7.4.21
   myo Inositol hexakisphosphate => 5 Diphosphoinositol pentakisphosphate  (cytosol)
   Genes: KCS1 [YDR017C]

3. Diphosphoinositol 1 3 4 6 tetrakisphosphate synthase (R_PMI1346PS)
   1D myo Inositol 1 3 4 5 6 pentakisphosphate => Diphosphoinositol_tetrakisphosphate  (cytosol)
   Genes: KCS1 [YDR017C]

Genes: SPO14, KCS1